A KEGG organism pathway
Organism: Salmonella enterica subsp. enterica serovar Typhimurium 138736 (Prokaryotes > Bacteria > Enterobacteria > Salmonella)
Projected from a reference pathway through KEGG orthologs, so not all of it need apply to this organism.

[Reaction sequence 1]
1) D-Glucose 1-phosphate => dTDP-glucose. dTTP + D-Glucose 1-phosphate <=> Diphosphate + dTDP-glucose (R02328, EC 2.7.7.24). Catalysed by glucose-1-phosphate thymidylyltransferase: CY43_11305.
2) dTDP-glucose => dTDP-4-oxo-6-deoxy-D-glucose. dTDP-glucose <=> dTDP-4-oxo-6-deoxy-D-glucose + H2O (R06513, EC 4.2.1.46). Catalysed by dTDP-glucose 4,6-dehydratase: CY43_11315, CY43_20535.
3) dTDP-4-oxo-6-deoxy-D-glucose <=> dTDP-4-dehydro-beta-L-rhamnose (R06514, EC 5.1.3.13). Catalysed by dTDP-4-dehydrorhamnose 3,5-epimerase: CY43_11300.
4) dTDP-4-dehydro-beta-L-rhamnose => dTDP-L-rhamnose. dTDP-L-rhamnose + NADP+ <=> dTDP-4-dehydro-beta-L-rhamnose + NADPH + H+ (R02777, EC 1.1.1.133). Catalysed by dTDP-4-dehydrorhamnose reductase: CY43_11310.

[Further reactions]
D-Glucose 1-phosphate <=> D-Glucose 6-phosphate (R08639, EC 5.4.2.2). Catalysed by phosphoglucomutase: CY43_03780.
1D-myo-Inositol 3-phosphate => myo-Inositol. 1D-myo-Inositol 3-phosphate + H2O <=> myo-Inositol + Orthophosphate (R01187, EC 3.1.3.25). Catalysed by myo-inositol-1(or 4)-monophosphatase: CY43_13590.
myo-Inositol => 2,4,6/3,5-Pentahydroxycyclohexanone. myo-Inositol + NAD+ <=> 2,4,6/3,5-Pentahydroxycyclohexanone + NADH + H+ (R01183, EC 1.1.1.18). Catalysed by myo-inositol 2-dehydrogenase / D-chiro-inositol 1-dehydrogenase: CY43_23060, CY43_23095.
D-Glucose => D-Glucose 6-phosphate. ATP + D-Glucose <=> ADP + D-Glucose 6-phosphate (R00299, EC 2.7.1.2). Catalysed by glucokinase: glk (CY43_12860).

Name of this pathway: Streptomycin biosynthesis - Salmonella enterica subsp. enterica serovar Typhimurium 138736
KEGG pathway seni00521
Class: Metabolism > Biosynthesis of other secondary metabolites

[Modules complete in this genome]
dTDP-L-Rha biosynthesis, Glc-1P => dTDP-L-Rha (M00793)
